Pathway: Metabolic pathways - Candidatus Borrelia fainii (part 1 of 2)
KEGG pathway bfai01100
Organism: Candidatus Borrelia fainii (Prokaryotes > Bacteria > Spirochaetota > Borrelia)
Derived from the reference map by orthology, which does not show that the pathway is active here.
Class: Pathway map

## Deoxyribonucleotide biosynthesis, ADP/GDP/CDP/UDP => dATP/dGTP/dCTP/dUTP (module M00053, complete in this genome)
1. ADP <=> dADP. dADP + Thioredoxin disulfide + H2O <=> Thioredoxin + ADP (R02017, EC 1.17.4.1). Catalysed by ribonucleoside-diphosphate reductase alpha chain: BOFE_08850; ribonucleoside-diphosphate reductase beta chain: nrdF (BOFE_08840).
2. dADP <=> dATP. ATP + dADP <=> ADP + dATP (R01137, EC 2.7.4.6). Catalysed by nucleoside-diphosphate kinase: ndk (BOFE_03980).
3. New starting compound: GDP <=> dGDP. dGDP + Thioredoxin disulfide + H2O <=> GDP + Thioredoxin (R02019, EC 1.17.4.1). Catalysed by ribonucleoside-diphosphate reductase alpha chain: BOFE_08850; ribonucleoside-diphosphate reductase beta chain: nrdF.
4. dGDP <=> dGTP. ATP + dGDP <=> ADP + dGTP (R01857, EC 2.7.4.6). Catalysed by nucleoside-diphosphate kinase: ndk.
5. New starting compound: CDP <=> dCDP. dCDP + Thioredoxin disulfide + H2O <=> Thioredoxin + CDP (R02024, EC 1.17.4.1). Catalysed by ribonucleoside-diphosphate reductase alpha chain: BOFE_08850; ribonucleoside-diphosphate reductase beta chain: nrdF.
6. dCDP <=> dCTP. ATP + dCDP <=> ADP + dCTP (R02326, EC 2.7.4.6). Catalysed by nucleoside-diphosphate kinase: ndk.
7. New starting compound: UDP <=> dUDP. dUDP + Thioredoxin disulfide + H2O <=> Thioredoxin + UDP (R02018, EC 1.17.4.1). Catalysed by ribonucleoside-diphosphate reductase alpha chain: BOFE_08850; ribonucleoside-diphosphate reductase beta chain: nrdF.
8. dUDP <=> dUTP. ATP + dUDP <=> ADP + dUTP (R02331, EC 2.7.4.6). Catalysed by nucleoside-diphosphate kinase: ndk.

## Glycolysis, core module involving three-carbon compounds (module M00002, complete in this genome)
1. Glycerone phosphate <=> D-Glyceraldehyde 3-phosphate. D-Glyceraldehyde 3-phosphate <=> Glycerone phosphate (R01015, EC 5.3.1.1). Catalysed by triosephosphate isomerase (TIM): tpiA (BOFE_07990).
2. D-Glyceraldehyde 3-phosphate <=> 3-Phospho-D-glyceroyl phosphate. D-Glyceraldehyde 3-phosphate + Orthophosphate + NAD+ <=> 3-Phospho-D-glyceroyl phosphate + NADH + H+ (R01061, EC 1.2.1.12). Catalysed by glyceraldehyde 3-phosphate dehydrogenase (phosphorylating): gap (BOFE_07970).
3. 3-Phospho-D-glyceroyl phosphate <=> 3-Phospho-D-glycerate. ATP + 3-Phospho-D-glycerate <=> ADP + 3-Phospho-D-glyceroyl phosphate (R01512, EC 2.7.2.3). Catalysed by phosphoglycerate kinase: pgk (BOFE_07980).
4. 3-Phospho-D-glycerate <=> 2-Phospho-D-glycerate. 2-Phospho-D-glycerate <=> 3-Phospho-D-glycerate (R01518, EC 5.4.2.11). Catalysed by 2,3-bisphosphoglycerate-dependent phosphoglycerate mutase: gpmA (BOFE_02150).
5. 2-Phospho-D-glycerate <=> Phosphoenolpyruvate. 2-Phospho-D-glycerate <=> Phosphoenolpyruvate + H2O (R00658, EC 4.2.1.11). Catalysed by enolase 1/2/3: eno (BOFE_05240).
6. Phosphoenolpyruvate <=> Pyruvate. ATP + Pyruvate <=> ADP + Phosphoenolpyruvate (R00200, EC 2.7.1.40). Catalysed by pyruvate kinase: pyk (BOFE_05130).

## Pyrimidine ribonucleotide biosynthesis, UMP => UDP/UTP,CDP/CTP (module M00052, complete in this genome)
1. UMP <=> UDP. ATP + UMP <=> ADP + UDP (R00158, EC 2.7.4.22). Catalysed by uridylate kinase: BOFE_02950.
2. UDP <=> UTP. ATP + UDP <=> ADP + UTP (R00156, EC 2.7.4.6). Catalysed by nucleoside-diphosphate kinase: ndk.
3. UTP <=> CTP. ATP + UTP + Ammonia <=> ADP + Orthophosphate + CTP (R00571, EC 6.3.4.2). Catalysed by CTP synthase: pyrG (BOFE_02930). Alternatively: ATP + UTP + L-Glutamine + H2O <=> ADP + Orthophosphate + CTP + L-Glutamate (R00573, EC 6.3.4.2). Catalysed by CTP synthase: pyrG.
4. CTP <=> CDP. ATP + CDP <=> ADP + CTP (R00570, EC 2.7.4.6). Catalysed by nucleoside-diphosphate kinase: ndk.

## Pentose phosphate pathway, oxidative phase, glucose-6P => ribulose-5P (module M00006, complete in this genome)
1. beta-D-Glucose 6-phosphate <=> D-Glucono-1,5-lactone 6-phosphate. beta-D-Glucose 6-phosphate + NADP+ <=> D-Glucono-1,5-lactone 6-phosphate + NADPH + H+ (R02736, EC 1.1.1.363, 1.1.1.49). Catalysed by glucose-6-phosphate 1-dehydrogenase: zwf (BOFE_02360). Alternatively: beta-D-Glucose 6-phosphate + NAD+ <=> D-Glucono-1,5-lactone 6-phosphate + NADH + H+ (R10907, EC 1.1.1.363). Catalysed by glucose-6-phosphate 1-dehydrogenase: zwf.
2. D-Glucono-1,5-lactone 6-phosphate <=> 6-Phospho-D-gluconate. D-Glucono-1,5-lactone 6-phosphate + H2O <=> 6-Phospho-D-gluconate (R02035, EC 3.1.1.31). Catalysed by 6-phosphogluconolactonase: pgl (BOFE_06400).
3. 6-Phospho-D-gluconate <=> D-Ribulose 5-phosphate. 6-Phospho-D-gluconate + NADP+ <=> D-Ribulose 5-phosphate + CO2 + NADPH + H+ (R01528, EC 1.1.1.44). Catalysed by 6-phosphogluconate dehydrogenase: gnd (BOFE_03050). Alternatively: 6-Phospho-D-gluconate + NAD+ <=> D-Ribulose 5-phosphate + CO2 + NADH + H+ (R10221, EC 1.1.1.343). Catalysed by 6-phosphogluconate dehydrogenase: gnd.

## Coenzyme A biosynthesis, pantothenate => CoA (module M00120, complete in this genome)
1. Pantothenate <=> D-4'-Phosphopantothenate. ATP + Pantothenate <=> ADP + D-4'-Phosphopantothenate (R03018, EC 2.7.1.33). Catalysed by type III pantothenate kinase: coaX (BOFE_03390).
2. D-4'-Phosphopantothenate <=> (R)-4'-Phosphopantothenoyl-L-cysteine. CTP + D-4'-Phosphopantothenate + L-Cysteine <=> CMP + Diphosphate + (R)-4'-Phosphopantothenoyl-L-cysteine (R04231, EC 6.3.2.5). Catalysed by phosphopantothenoylcysteine decarboxylase / phosphopantothenate---cysteine ligase: coaBC (BOFE_00440).
3. (R)-4'-Phosphopantothenoyl-L-cysteine <=> Pantetheine 4'-phosphate. (R)-4'-Phosphopantothenoyl-L-cysteine <=> Pantetheine 4'-phosphate + CO2 (R03269, EC 4.1.1.36). Catalysed by phosphopantothenoylcysteine decarboxylase / phosphopantothenate---cysteine ligase: coaBC.
4. Pantetheine 4'-phosphate <=> Dephospho-CoA. ATP + Pantetheine 4'-phosphate <=> Diphosphate + Dephospho-CoA (R03035, EC 2.7.7.3). Catalysed by pantetheine-phosphate adenylyltransferase: coaD (BOFE_01710).
5. Dephospho-CoA <=> CoA. ATP + Dephospho-CoA <=> ADP + CoA (R00130, EC 2.7.1.24). Catalysed by dephospho-CoA kinase: coaE (BOFE_03190).

## Adenine ribonucleotide biosynthesis, IMP => ADP,ATP (module M00049, complete in this genome)
1. IMP <=> N6-(1,2-Dicarboxyethyl)-AMP. GTP + IMP + L-Aspartate <=> GDP + Orthophosphate + N6-(1,2-Dicarboxyethyl)-AMP (R01135, EC 6.3.4.4). Catalysed by adenylosuccinate synthase: purA (BOFE_04420).
2. N6-(1,2-Dicarboxyethyl)-AMP <=> AMP. N6-(1,2-Dicarboxyethyl)-AMP <=> Fumarate + AMP (R01083, EC 4.3.2.2). Catalysed by adenylosuccinate lyase: BOFE_04410.
3. AMP <=> ADP. ATP + AMP <=> 2 ADP (R00127, EC 2.7.4.3). Catalysed by adenylate kinase: adk (BOFE_04480).
4. ADP <=> ATP. ATP + NDP <=> ADP + Nucleoside triphosphate (R00331, EC 2.7.4.6). Catalysed by nucleoside-diphosphate kinase: ndk.

## Phosphate acetyltransferase-acetate kinase pathway, acetyl-CoA => acetate (module M00579, complete in this genome)
1. Acetyl-CoA <=> Acetyl phosphate. Acetyl-CoA + Orthophosphate <=> CoA + Acetyl phosphate (R00230, EC 2.3.1.8). Catalysed by phosphate acetyltransferase: pta (BOFE_02800).
2. Acetyl phosphate <=> Acetate. ATP + Acetate <=> ADP + Acetyl phosphate (R00315, EC 2.7.2.1). Catalysed by acetate kinase: ackA (BOFE_02490).

## Glycolysis (Embden-Meyerhof pathway), glucose => pyruvate (module M00001, partly present)
1. alpha-D-Glucose <=> alpha-D-Glucose 6-phosphate. Reaction R01786 or R02189 or R09085. No gene is listed for this step.
2. alpha-D-Glucose 6-phosphate <=> D-Fructose 6-phosphate (R13199, EC 5.3.1.9). Catalysed by glucose-6-phosphate isomerase: pgi (BOFE_01440).
3. D-Fructose 6-phosphate <=> D-Fructose 1,6-bisphosphate. ATP + D-Fructose 6-phosphate <=> ADP + D-Fructose 1,6-bisphosphate (R00756, EC 2.7.1.11). Catalysed by 6-phosphofructokinase 1: pfkA (BOFE_01470).
4. D-Fructose 1,6-bisphosphate <=> Glycerone phosphate + D-Glyceraldehyde 3-phosphate (R01068, EC 4.1.2.13). Catalysed by fructose-bisphosphate aldolase, class II: fba (BOFE_04200).
5. Glycerone phosphate <=> D-Glyceraldehyde 3-phosphate. Reaction R01015 (tpiA), as in step 1 of module M00002.
6. D-Glyceraldehyde 3-phosphate <=> 3-Phospho-D-glyceroyl phosphate. Reaction R01061 (gap), as in step 2 of module M00002.
7. 3-Phospho-D-glyceroyl phosphate <=> 3-Phospho-D-glycerate. Reaction R01512 (pgk), as in step 3 of module M00002.
8. 3-Phospho-D-glycerate <=> 2-Phospho-D-glycerate. Reaction R01518 (gpmA), as in step 4 of module M00002.
9. 2-Phospho-D-glycerate <=> Phosphoenolpyruvate. Reaction R00658 (eno), as in step 5 of module M00002.
10. Phosphoenolpyruvate <=> Pyruvate. Reaction R00200 (pyk), as in step 6 of module M00002.

## Pentose phosphate pathway (Pentose phosphate cycle) (module M00004, partly present)
1. beta-D-Glucose 6-phosphate <=> D-Glucono-1,5-lactone 6-phosphate. Reaction R02736 (zwf), as in step 1 of module M00006. Alternatively: Reaction R10907 (zwf), as in step 1 of module M00006.
2. D-Glucono-1,5-lactone 6-phosphate <=> 6-Phospho-D-gluconate. Reaction R02035 (pgl), as in step 2 of module M00006.
3. 6-Phospho-D-gluconate <=> D-Ribulose 5-phosphate. Reaction R01528 (gnd), as in step 3 of module M00006. Alternatively: Reaction R10221 (gnd), as in step 3 of module M00006.
4. D-Ribulose 5-phosphate <=> D-Xylulose 5-phosphate. Reaction R01529. No gene is listed for this step.
5. From the product of step 3: D-Ribulose 5-phosphate <=> D-Ribose 5-phosphate. D-Ribose 5-phosphate <=> D-Ribulose 5-phosphate (R01056, EC 5.3.1.6). Catalysed by ribose 5-phosphate isomerase A: rpiA (BOFE_02160).
6. D-Ribose 5-phosphate + D-Xylulose 5-phosphate <=> Sedoheptulose 7-phosphate + D-Glyceraldehyde 3-phosphate. Reaction R01641. No gene is listed for this step.
7. Sedoheptulose 7-phosphate + D-Glyceraldehyde 3-phosphate <=> D-Erythrose 4-phosphate + D-Fructose 6-phosphate. Reaction R08575. No gene is listed for this step.
8. D-Erythrose 4-phosphate + D-Xylulose 5-phosphate <=> D-Fructose 6-phosphate + D-Glyceraldehyde 3-phosphate. Reaction R01067. No gene is listed for this step.
9. D-Fructose 6-phosphate <=> alpha-D-Glucose 6-phosphate. Reaction R13199 (pgi), as in step 2 of module M00001.
10. alpha-D-Glucose 6-phosphate <=> beta-D-Glucose 6-phosphate (R02739, EC 5.3.1.9). Catalysed by glucose-6-phosphate isomerase: pgi.

## C5 isoprenoid biosynthesis, mevalonate pathway (module M00095, partly present)
1. Acetyl-CoA <=> Acetoacetyl-CoA. 2 Acetyl-CoA <=> CoA + Acetoacetyl-CoA (R00238, EC 2.3.1.9). Catalysed by acetyl-CoA C-acetyltransferase: BOFE_07470.
2. Acetoacetyl-CoA + Acetyl-CoA <=> (S)-3-Hydroxy-3-methylglutaryl-CoA. (S)-3-Hydroxy-3-methylglutaryl-CoA + CoA <=> Acetyl-CoA + H2O + Acetoacetyl-CoA (R01978, EC 2.3.3.10). Catalysed by hydroxymethylglutaryl-CoA synthase: BOFE_01900.
3. (S)-3-Hydroxy-3-methylglutaryl-CoA <=> (R)-Mevalonate. Reaction R02082. No gene is listed for this step.
4. (R)-Mevalonate <=> (R)-5-Phosphomevalonate. ATP + (R)-Mevalonate <=> ADP + (R)-5-Phosphomevalonate (R02245, EC 2.7.1.36). Catalysed by mevalonate kinase: mvk (BOFE_01850).
5. (R)-5-Phosphomevalonate <=> (R)-5-Diphosphomevalonate. ATP + (R)-5-Phosphomevalonate <=> ADP + (R)-5-Diphosphomevalonate (R03245, EC 2.7.4.2). Catalysed by phosphomevalonate kinase: BOFE_01860.
6. (R)-5-Diphosphomevalonate <=> Isopentenyl diphosphate. ATP + (R)-5-Diphosphomevalonate <=> ADP + Orthophosphate + Isopentenyl diphosphate + CO2 (R01121, EC 4.1.1.33). Catalysed by diphosphomevalonate decarboxylase: mvaD (BOFE_01870).
7. Isopentenyl diphosphate <=> Dimethylallyl diphosphate (R01123, EC 5.3.3.2). Catalysed by isopentenyl-diphosphate Delta-isomerase: fni (BOFE_01890).

## Pyrimidine deoxyribonucleotide biosynthesis, UDP => dTTP (module M00938, partly present)
1. UDP <=> dUDP. Reaction R02018 (BOFE_08850, nrdF), as in step 7 of module M00053.
2. dUDP <=> dUTP. Reaction R02331 (ndk), as in step 8 of module M00053.
3. dUTP <=> dUMP. Reaction R02100. No gene is listed for this step.
4. dUMP <=> dTMP. 5,10-Methylenetetrahydrofolate + dUMP + NADPH + H+ <=> Tetrahydrofolate + dTMP + NADP+ (R06613, EC 2.1.1.148). Catalysed by thymidylate synthase (FAD): thyX_1 (BOFE_08870).
5. dTMP <=> dTDP. ATP + dTMP <=> ADP + dTDP (R02094, EC 2.7.4.9). Catalysed by dTMP kinase: tmk (BOFE_00640).
6. dTDP <=> dTTP. ATP + dTDP <=> ADP + dTTP (R02093, EC 2.7.4.6). Catalysed by nucleoside-diphosphate kinase: ndk.

## Guanine ribonucleotide biosynthesis, IMP => GDP,GTP (module M00050, partly present)
1. IMP <=> Xanthosine 5'-phosphate. IMP + NAD+ + H2O <=> Xanthosine 5'-phosphate + NADH + H+ (R01130, EC 1.1.1.205). Catalysed by IMP dehydrogenase: guaB (BOFE_10180).
2. Xanthosine 5'-phosphate <=> GMP. ATP + Xanthosine 5'-phosphate + Ammonia <=> AMP + Diphosphate + GMP (R01230, EC 6.3.5.2). Catalysed by GMP synthase (glutamine-hydrolysing): guaA (BOFE_10190). Alternatively: ATP + Xanthosine 5'-phosphate + L-Glutamine + H2O <=> AMP + Diphosphate + GMP + L-Glutamate (R01231, EC 6.3.5.2). Catalysed by GMP synthase (glutamine-hydrolysing): guaA.
3. GMP <=> GDP. Reaction R00332. No gene is listed for this step.
4. GDP <=> GTP. ATP + GDP <=> ADP + GTP (R00330, EC 2.7.4.6). Catalysed by nucleoside-diphosphate kinase: ndk.

## C1-unit interconversion, prokaryotes (module M00140, partly present)
1. Tetrahydrofolate <=> 5,10-Methylenetetrahydrofolate. 5,10-Methylenetetrahydrofolate + Glycine + H2O <=> Tetrahydrofolate + L-Serine (R00945, EC 2.1.2.1). Catalysed by glycine hydroxymethyltransferase: glyA (BOFE_02680).
2. 5,10-Methylenetetrahydrofolate <=> 5,10-Methenyltetrahydrofolate. 5,10-Methylenetetrahydrofolate + NADP+ <=> 5,10-Methenyltetrahydrofolate + NADPH (R01220, EC 1.5.1.5). Catalysed by methylenetetrahydrofolate dehydrogenase (NADP+) / methenyltetrahydrofolate cyclohydrolase: folD (BOFE_08250).
3. 5,10-Methenyltetrahydrofolate <=> 10-Formyltetrahydrofolate. 5,10-Methenyltetrahydrofolate + H2O <=> 10-Formyltetrahydrofolate + H+ (R01655, EC 3.5.4.9). Catalysed by methylenetetrahydrofolate dehydrogenase (NADP+) / methenyltetrahydrofolate cyclohydrolase: folD.
4. 10-Formyltetrahydrofolate <=> Tetrahydrofolate. Reaction R00943. No gene is listed for this step.

## Cysteine biosynthesis, methionine => cysteine (module M00609, partly present)
1. L-Methionine <=> S-Adenosyl-L-methionine. Orthophosphate + Diphosphate + S-Adenosyl-L-methionine <=> ATP + L-Methionine + H2O (R00177, EC 2.5.1.6). Catalysed by S-adenosylmethionine synthetase: metK (BOFE_04870).
2. S-Adenosyl-L-methionine <=> S-Adenosyl-L-homocysteine. Reaction R10404. No gene is listed for this step.
3. S-Adenosyl-L-homocysteine <=> S-Ribosyl-L-homocysteine. S-Adenosyl-L-homocysteine + H2O <=> S-Ribosyl-L-homocysteine + Adenine (R00194, EC 3.2.2.9). Catalysed by adenosylhomocysteine nucleosidase: pfs (BOFE_04880), bgp (BOFE_10200).
4. S-Ribosyl-L-homocysteine <=> L-Homocysteine. S-Ribosyl-L-homocysteine <=> (S)-4,5-Dihydroxypentane-2,3-dione + L-Homocysteine (R01291, EC 4.4.1.21). Catalysed by S-ribosylhomocysteine lyase: luxS (BOFE_04860).
5. L-Homocysteine <=> L-Cystathionine. Reaction R10305. No gene is listed for this step.
6. L-Cystathionine <=> L-Cysteine. Reaction R01001. No gene is listed for this step.

## UDP-Glc biosynthesis, Glc => UDP-Glc (module M00549, partly present)
1. alpha-D-Glucose <=> alpha-D-Glucose 6-phosphate. Reaction R01786 or R02189. No gene is listed for this step.
2. alpha-D-Glucose 6-phosphate <=> D-Glucose 1-phosphate. D-Glucose 1-phosphate <=> alpha-D-Glucose 6-phosphate (R00959, EC 5.4.2.2). Catalysed by phosphoglucomutase: BOFE_00060, BOFE_08470, BOFE_08580.
3. D-Glucose 1-phosphate <=> UDP-glucose. UTP + D-Glucose 1-phosphate <=> Diphosphate + UDP-glucose (R00289, EC 2.7.7.9). Catalysed by UTP--glucose-1-phosphate uridylyltransferase: galU (BOFE_06550), BOFE_09500, BOFE_10160.

## GDP-Man biosynthesis, Fru-6P => GDP-Man (module M01000, partly present)
1. D-Fructose 6-phosphate <=> D-Mannose 6-phosphate. D-Mannose 6-phosphate <=> D-Fructose 6-phosphate (R00772, EC 5.3.1.8). Catalysed by mannose-6-phosphate isomerase: manA (BOFE_04580).
2. D-Mannose 6-phosphate <=> D-Mannose 1-phosphate (R01818, EC 5.4.2.8). Catalysed by phosphomannomutase: BOFE_00200.
3. D-Mannose 1-phosphate <=> GDP-mannose. Reaction R00885. No gene is listed for this step.

## Further reactions
3-Oxohexanoyl-CoA <=> Butanoyl-CoA + Acetyl-CoA. Acetyl-CoA + Butanoyl-CoA <=> CoA + 3-Oxohexanoyl-CoA (R01177, EC 2.3.1.9). Catalysed by acetyl-CoA C-acetyltransferase: BOFE_07470.
D-Erythrose 4-phosphate + Glycerone phosphate <=> Sedoheptulose 1,7-bisphosphate. Sedoheptulose 1,7-bisphosphate <=> Glycerone phosphate + D-Erythrose 4-phosphate (R01829, EC 4.1.2.13). Catalysed by fructose-bisphosphate aldolase, class II: fba.
5'-Methylthioadenosine <=> 5-Methylthio-D-ribose. 5'-Methylthioadenosine + H2O <=> Adenine + 5-Methylthio-D-ribose (R01401, EC 3.2.2.9). Catalysed by adenosylhomocysteine nucleosidase: pfs, bgp.
5'-Methylthioadenosine <=> S-Methyl-5-thio-D-ribose 1-phosphate. 5'-Methylthioadenosine + Orthophosphate <=> Adenine + S-Methyl-5-thio-D-ribose 1-phosphate (R01402, EC 2.4.2.28). Catalysed by purine-nucleoside/S-methyl-5'-thioadenosine phosphorylase / adenosine deaminase: BOFE_03930.
1-(5'-Phosphoribosyl)-5-amino-4-(N-succinocarboxamide)-imidazole <=> 1-(5'-Phosphoribosyl)-5-amino-4-imidazolecarboxamide. 1-(5'-Phosphoribosyl)-5-amino-4-(N-succinocarboxamide)-imidazole <=> Fumarate + 1-(5'-Phosphoribosyl)-5-amino-4-imidazolecarboxamide (R04559, EC 4.3.2.2). Catalysed by adenylosuccinate lyase: BOFE_04410.
L-Glutamate <=> L-Glutamyl-tRNA(Glu). tRNA(Glu) + L-Glutamate + ATP <=> L-Glutamyl-tRNA(Glu) + Diphosphate + AMP (R05578, EC 6.1.1.17). Catalysed by glutamyl-tRNA synthetase: gltX (BOFE_04910).
2-Phosphoglycolate <=> Glycolate. 2-Phosphoglycolate + H2O <=> Glycolate + Orthophosphate (R01334, EC 3.1.3.18). Catalysed by phosphoglycolate phosphatase: BOFE_01970.
Guanosine <=> alpha-D-Ribose 1-phosphate. Guanosine + Orthophosphate <=> Guanine + alpha-D-Ribose 1-phosphate (R02147, EC 2.4.2.1). Catalysed by purine-nucleoside/S-methyl-5'-thioadenosine phosphorylase / adenosine deaminase: BOFE_03930.
N-Succinyl-LL-2,6-diaminoheptanedioate <=> LL-2,6-Diaminoheptanedioate. N-Succinyl-LL-2,6-diaminoheptanedioate + H2O <=> Succinate + LL-2,6-Diaminoheptanedioate (R02734, EC 3.5.1.18). Catalysed by succinyl-diaminopimelate desuccinylase: BOFE_02960.
Nicotinate D-ribonucleotide <=> Deamino-NAD+. ATP + Nicotinate D-ribonucleotide <=> Diphosphate + Deamino-NAD+ (R03005, EC 2.7.7.18). Catalysed by nicotinate-nucleotide adenylyltransferase: nadD (BOFE_00760).
Deamino-NAD+ <=> NAD+. ATP + Deamino-NAD+ + L-Glutamine + H2O <=> AMP + Diphosphate + NAD+ + L-Glutamate (R00257, EC 6.3.5.1). Catalysed by NAD+ synthase (glutamine-hydrolysing): nadE2 (BOFE_03430).
Anthraniloyl-CoA <=> 2-Methylquinolin-4-ol. Anthraniloyl-CoA + 2 Malonyl-CoA <=> 2-Methylquinolin-4-ol + 3 CO2 + 3 CoA (R12049, EC 2.3.1.-). Catalysed by acyl carrier protein: acpP (BOFE_01690).
Adenosine <=> Inosine. Adenosine + H2O <=> Inosine + Ammonia (R01560, EC 3.5.4.4). Catalysed by purine-nucleoside/S-methyl-5'-thioadenosine phosphorylase / adenosine deaminase: BOFE_03930.
Inosine <=> Hypoxanthine. Inosine + Orthophosphate <=> Hypoxanthine + alpha-D-Ribose 1-phosphate (R01863, EC 2.4.2.1). Catalysed by purine-nucleoside/S-methyl-5'-thioadenosine phosphorylase / adenosine deaminase: BOFE_03930.
Thiamin monophosphate <=> Thiamine. Thiamin monophosphate + H2O <=> Thiamine + Orthophosphate (R02135, EC 3.1.3.100). Catalysed by ribosome biogenesis GTPase / thiamine phosphate phosphatase: rsgA (BOFE_07570).
UDP-N-acetyl-alpha-D-glucosamine <=> UDP-N-acetyl-3-(1-carboxyvinyl)-D-glucosamine. Phosphoenolpyruvate + UDP-N-acetyl-alpha-D-glucosamine <=> UDP-N-acetyl-3-(1-carboxyvinyl)-D-glucosamine + Orthophosphate (R00660, EC 2.5.1.7). Catalysed by UDP-N-acetylglucosamine 1-carboxyvinyltransferase: murA (BOFE_03890).
UDP-N-acetyl-3-(1-carboxyvinyl)-D-glucosamine <=> UDP-N-acetylmuramate. UDP-N-acetylmuramate + NAD+ <=> UDP-N-acetyl-3-(1-carboxyvinyl)-D-glucosamine + NADH + H+ (R03191, EC 1.3.1.98). Catalysed by UDP-N-acetylmuramate dehydrogenase: murB (BOFE_02710).
UDP-N-acetyl-3-(1-carboxyvinyl)-D-glucosamine <=> UDP-N-acetylmuramate. UDP-N-acetylmuramate + NADP+ <=> UDP-N-acetyl-3-(1-carboxyvinyl)-D-glucosamine + NADPH + H+ (R03192, EC 1.3.1.98). Catalysed by UDP-N-acetylmuramate dehydrogenase: murB.
Carbamoyl phosphate <=> L-Citrulline. Carbamoyl phosphate + L-Ornithine <=> Orthophosphate + L-Citrulline (R01398, EC 2.1.3.3). Catalysed by ornithine carbamoyltransferase: arcB (BOFE_00130).
sn-Glycerol 3-phosphate <=> 1-Acyl-sn-glycerol 3-phosphate. sn-Glycerol 3-phosphate + Acyl-CoA <=> 1-Acyl-sn-glycerol 3-phosphate + CoA (R00851, EC 2.3.1.15). Catalysed by glycerol-3-phosphate O-acyltransferase: BOFE_05330.
1-Acyl-sn-glycerol 3-phosphate <=> Phosphatidate. Phosphatidate + CoA <=> 1-Acyl-sn-glycerol 3-phosphate + Acyl-CoA (R02241, EC 2.3.1.51). Catalysed by 1-acyl-sn-glycerol-3-phosphate acyltransferase: plsC (BOFE_08130).
Phosphatidate <=> CDP-diacylglycerol. CTP + Phosphatidate <=> Diphosphate + CDP-diacylglycerol (R01799, EC 2.7.7.41). Catalysed by phosphatidate cytidylyltransferase: BOFE_07380.
Starch <=> D-Glucose 1-phosphate. Starch + Orthophosphate <=> Amylose + D-Glucose 1-phosphate (R02111, EC 2.4.1.1). Catalysed by 4-alpha-glucanotransferase: malQ (BOFE_06950).
D-Glucose 1-phosphate <=> D-Glucose 6-phosphate (R08639, EC 5.4.2.2). Catalysed by phosphoglucomutase: BOFE_00060, BOFE_08470, BOFE_08580.
UDP-glucuronate <=> UDP-D-galacturonate (R01385, EC 5.1.3.6). Catalysed by UDP-glucuronate 4-epimerase: BOFE_04210.
Hexadecanoic acid <=> Palmitoyl-CoA. ATP + Hexadecanoic acid + CoA <=> AMP + Palmitoyl-CoA + Diphosphate (R01280, EC 6.2.1.3). Catalysed by long-chain-fatty-acid---CoA ligase: BOFE_02760, BOFE_07190.
D-Ribose 5-phosphate <=> 5-Phospho-alpha-D-ribose 1-diphosphate. ATP + D-Ribose 5-phosphate <=> AMP + 5-Phospho-alpha-D-ribose 1-diphosphate (R01049, EC 2.7.6.1). Catalysed by ribose-phosphate pyrophosphokinase: BOFE_03220.
CoA <=> Acyl-carrier protein. CoA + Apo-[acyl-carrier protein] <=> Adenosine 3',5'-bisphosphate + Acyl-carrier protein (R01625, EC 2.7.8.7). Catalysed by holo-[acyl-carrier protein] synthase: acpS (BOFE_08410).
Propanoyl-CoA <=> Propanoyl phosphate. Propanoyl-CoA + Orthophosphate <=> Propanoyl phosphate + CoA (R00921, EC 2.3.1.8). Catalysed by phosphate acetyltransferase: pta.
L-Glutamate <=> D-Glutamate (R00260, EC 5.1.1.3). Catalysed by glutamate racemase: murI (BOFE_07560).
Pyridoxine <=> Pyridoxine phosphate. ATP + Pyridoxine <=> ADP + Pyridoxine phosphate (R01909, EC 2.7.1.35). Catalysed by pyridoxine kinase: BOFE_00910.
Ammonia <=> Carbamoyl phosphate. ATP + Ammonia + HCO3- <=> ADP + Carbamoyl phosphate + H2O (R00150, EC 2.7.2.2). Catalysed by carbamate kinase: yqeA (BOFE_00110).
alpha-D-Ribose 1,2-cyclic phosphate 5-phosphate <=> D-Ribose 1,5-bisphosphate. alpha-D-Ribose 1,2-cyclic phosphate 5-phosphate + H2O <=> D-Ribose 1,5-bisphosphate (R10205, EC 3.1.4.55). Catalysed by phosphoribosyl 1,2-cyclic phosphate phosphodiesterase: BOFE_03350.
